One subsystem of 585538.3 (emmamglass/PATHGENN), a genome-scale metabolic model of Helicobacter pylori 83: 6 reactions and 7 genes.
The model file names no subsystems; reactions are grouped by the subsystem or pathway that their identifiers have in BiGG, VMH, KEGG or MetaCyc, so a group may be only a fragment of its pathway.
Gene identifiers with a prefix, such as hmo:HM1_1592, appear to be sequence matches in KEGG and can belong to other species.

1. Udp-N-Acetylmuramoyl-L-Alanyl-D-Glutamyl-L-Lysine:Alanyl-D-Alanine Ligase (Adp-Forming), EC 6.3.2.10
   UDP-N-acetylmuramoyl-L-alanyl-D-glutamyl-L-lysine + ATP + Ala-Ala ⇌ UDP-N-acetylmuramoyl-L-alanyl-D-glutamyl-L-lysyl-D-alanyl-D-alanine + ADP + Phosphate + H+  (cytosol)
   Genes: hmo:HM1_1592 or hpx:HMPREF0462_0670 or thu:AC731_011185

2. Undecaprenyl-diphosphate phosphohydrolase, EC 3.6.1.27
   Bactoprenyl diphosphate + H2O → Phosphate + 2 H+ + Undecaprenylphosphate  (cytosol)
   Genes: hpx:HMPREF0462_0557 or hcm:HCD_02085

3. Udpmurac(Oyl-L-Ala-D-Gamma-Glu-L-Lys-D-Ala-D-Ala):Undecaprenyl-Phosphate Phospho-N-Acetylmuramoyl-Pentapeptide-Transferase, EC 2.7.8.13
   UDPMurAc(oyl-L-Ala-D-gamma-Glu-L-Lys-D-Ala-D-Ala) + Undecaprenylphosphate ⇌ MurAc(oyl-L-Ala-D-gamma-Glu-L-Lys-D-Ala-D-Ala)-diphospho- undecaprenol + UMP  (cytosol)
   Genes: hpx:HMPREF0462_0926

4. Udp-N-Acetylmuramoyl-L-Alanyl-Gamma-D-Glutamyl-Meso-2,6-Diaminopimeloyl-D-Alanyl-D-Alanine:Undecaprenyl-Phosphate Phospho-N-Acetylmuramoyl-Pentapeptide-Transferase, EC 2.7.8.13
   Undecaprenylphosphate + UDP-N-acetylmuramoyl-L-alanyl-D-glutamyl-6-carboxy-L-lysyl-D-alanyl- D-alanine ⇌ UMP + Undecaprenyl-diphospho-N-acetylmuramoyl-L-alanyl-D-glutamyl-meso-2-6-diaminopimeloyl-D-alanyl-D-alanine  (cytosol)
   Genes: hpx:HMPREF0462_0926

5. Udp-N-Acetyl-D-Glucosamine:Undecaprenyl-Diphospho-N-Acetylmuramoyl-L-Alanyl-Gamma-D-Glutamyl-Meso-2,6-Diaminopimeloyl-D-Alanyl-D-Alanine 4-Beta-N-Acetylglucosaminlytransferase, EC 2.4.1.227
   Undecaprenyl-diphospho-N-acetylmuramoyl-L-alanyl-D-glutamyl-meso-2-6-diaminopimeloyl-D-alanyl-D-alanine + UDP-N-acetylglucosamine ⇌ Undecaprenyl-diphospho-N-acetylmuramoyl--N-acetylglucosamine-L-ala-D-glu-meso-2-6-diaminopimeloyl-D-ala-D-ala + UDP  (cytosol)
   Genes: hpx:HMPREF0462_1165

6. Udp-N-Acetyl-D-Glucosamine:N-Acetyl-Alpha-D-Muramyl(Oyl-L-Ala-Gamma-D-Glu-L-Lys-D-Ala-D-Ala)-Diphosphoundecaprenol 4-Beta-N-Acetylglucosaminlytransferase, EC 2.4.1.227
   MurAc(oyl-L-Ala-D-gamma-Glu-L-Lys-D-Ala-D-Ala)-diphospho- undecaprenol + UDP-N-acetylglucosamine ⇌ Undecaprenyl-diphospho-N-acetylmuramoyl-(N-acetylglucosamine)-L-alanyl-gamma-D-glutamyl-L-lysyl-D-alanyl-D-alanine + UDP  (cytosol)
   Genes: hpx:HMPREF0462_1165

Genes: hmo:HM1_1592, hpx:HMPREF0462_0670, thu:AC731_011185, hpx:HMPREF0462_1165, hpx:HMPREF0462_0557, hcm:HCD_02085, hpx:HMPREF0462_0926

Subsystem: Peptidoglycan biosynthesis